# Biosynthesis of nucleotide sugars - Klebsiella ornithinolytica B6
KEGG pathway ror01250
Organism: Klebsiella ornithinolytica B6 (Prokaryotes > Bacteria > Enterobacteria > Klebsiella)
The steps and any description are KEGG's general ones. This genome's genes are matched to them by orthology.
Class: Pathway map

UDP-MurNAc biosynthesis, Fru-6P => UDP-MurNAc (module M00995, complete in this genome)
1) D-Fructose 6-phosphate => D-Glucosamine 6-phosphate. L-Glutamine + D-Fructose 6-phosphate <=> L-Glutamate + D-Glucosamine 6-phosphate (R00768, EC 2.6.1.16). Catalysed by glutamine---fructose-6-phosphate transaminase (isomerizing): RORB6_18645.
2) D-Glucosamine 6-phosphate => alpha-D-Glucosamine 1-phosphate. alpha-D-Glucosamine 1-phosphate <=> D-Glucosamine 6-phosphate (R02060, EC 5.4.2.10). Catalysed by phosphoglucosamine mutase: glmM (RORB6_21480).
3) alpha-D-Glucosamine 1-phosphate => N-Acetyl-alpha-D-glucosamine 1-phosphate. Acetyl-CoA + alpha-D-Glucosamine 1-phosphate <=> CoA + N-Acetyl-alpha-D-glucosamine 1-phosphate (R05332, EC 2.3.1.157). Catalysed by bifunctional UDP-N-acetylglucosamine pyrophosphorylase / glucosamine-1-phosphate N-acetyltransferase: glmU (RORB6_18640).
4) N-Acetyl-alpha-D-glucosamine 1-phosphate => UDP-N-acetyl-alpha-D-glucosamine. UTP + N-Acetyl-alpha-D-glucosamine 1-phosphate <=> Diphosphate + UDP-N-acetyl-alpha-D-glucosamine (R00416, EC 2.7.7.23). Catalysed by bifunctional UDP-N-acetylglucosamine pyrophosphorylase / glucosamine-1-phosphate N-acetyltransferase: glmU.
5) UDP-N-acetyl-alpha-D-glucosamine => UDP-N-acetyl-3-(1-carboxyvinyl)-D-glucosamine. Phosphoenolpyruvate + UDP-N-acetyl-alpha-D-glucosamine <=> UDP-N-acetyl-3-(1-carboxyvinyl)-D-glucosamine + Orthophosphate (R00660, EC 2.5.1.7). Catalysed by UDP-N-acetylglucosamine 1-carboxyvinyltransferase: RORB6_21415.
6) UDP-N-acetyl-3-(1-carboxyvinyl)-D-glucosamine => UDP-N-acetylmuramate. UDP-N-acetylmuramate + NAD+ <=> UDP-N-acetyl-3-(1-carboxyvinyl)-D-glucosamine + NADH + H+ (R03191, EC 1.3.1.98). Catalysed by UDP-N-acetylmuramate dehydrogenase: murB (RORB6_17655). Alternatively: UDP-N-acetylmuramate + NADP+ <=> UDP-N-acetyl-3-(1-carboxyvinyl)-D-glucosamine + NADPH + H+ (R03192, EC 1.3.1.98). Catalysed by UDP-N-acetylmuramate dehydrogenase: murB.

ADP-LDmanHep biosynthesis, sedoheptulose-7P => ADP-LDmanHep (module M00064, complete in this genome)
1) Sedoheptulose 7-phosphate <=> D-glycero-beta-D-manno-Heptose 7-phosphate (R05645, EC 5.3.1.28). Catalysed by D-sedoheptulose 7-phosphate isomerase: gmhA (RORB6_14020).
2) D-glycero-beta-D-manno-Heptose 7-phosphate => D-glycero-beta-D-manno-Heptose 1,7-bisphosphate. ATP + D-glycero-beta-D-manno-Heptose 7-phosphate <=> ADP + D-glycero-beta-D-manno-Heptose 1,7-bisphosphate (R05646, EC 2.7.1.167). Catalysed by D-beta-D-heptose 7-phosphate kinase / D-beta-D-heptose 1-phosphate adenosyltransferase: RORB6_22030.
3) D-glycero-beta-D-manno-Heptose 1,7-bisphosphate => D-glycero-beta-D-manno-Heptose 1-phosphate. D-glycero-beta-D-manno-Heptose 1,7-bisphosphate + H2O <=> D-glycero-beta-D-manno-Heptose 1-phosphate + Orthophosphate (R05647, EC 3.1.3.82). Catalysed by D-glycero-D-manno-heptose 1,7-bisphosphate phosphatase: RORB6_14110.
4) D-glycero-beta-D-manno-Heptose 1-phosphate => ADP-D-glycero-beta-D-manno-heptose. ATP + D-glycero-beta-D-manno-Heptose 1-phosphate <=> Diphosphate + ADP-D-glycero-beta-D-manno-heptose (R05644, EC 2.7.7.70). Catalysed by D-beta-D-heptose 7-phosphate kinase / D-beta-D-heptose 1-phosphate adenosyltransferase: RORB6_22030.
5) ADP-D-glycero-beta-D-manno-heptose <=> ADP-L-glycero-beta-D-manno-heptose (R05176, EC 5.1.3.20). Catalysed by ADP-L-glycero-D-manno-heptose 6-epimerase: rfaD (RORB6_19440).

CMP-KDO biosynthesis, ribulose-5P => CMP-KDO (module M00063, complete in this genome)
1) D-Ribulose 5-phosphate => D-Arabinose 5-phosphate. D-Arabinose 5-phosphate <=> D-Ribulose 5-phosphate (R01530, EC 5.3.1.13). Catalysed by arabinose-5-phosphate isomerase: RORB6_21375.
2) D-Arabinose 5-phosphate => 3-Deoxy-D-manno-octulosonate 8-phosphate. 3-Deoxy-D-manno-octulosonate 8-phosphate + Orthophosphate <=> Phosphoenolpyruvate + D-Arabinose 5-phosphate + H2O (R03254, EC 2.5.1.55). Catalysed by 2-dehydro-3-deoxyphosphooctonate aldolase (KDO 8-P synthase): RORB6_03805.
3) 3-Deoxy-D-manno-octulosonate 8-phosphate => 3-Deoxy-D-manno-octulosonate. 3-Deoxy-D-manno-octulosonate 8-phosphate + H2O <=> 3-Deoxy-D-manno-octulosonate + Orthophosphate (R03350, EC 3.1.3.45). Catalysed by 3-deoxy-D-manno-octulosonate 8-phosphate phosphatase (KDO 8-P phosphatase): RORB6_21370.
4) 3-Deoxy-D-manno-octulosonate => CMP-3-deoxy-D-manno-octulosonate. CTP + 3-Deoxy-D-manno-octulosonate <=> Diphosphate + CMP-3-deoxy-D-manno-octulosonate (R03351, EC 2.7.7.38). Catalysed by 3-deoxy-manno-octulosonate cytidylyltransferase (CMP-KDO synthetase): RORB6_10405.

Und-P-alpha-L-Ara4N biosynthesis, UDP-Glc => UDP-L-Ara4FN => Und-P-alpha-L-Ara4N (module M00761, complete in this genome)
1) UDP-glucose => UDP-glucuronate. UDP-glucose + H2O + 2 NAD+ <=> UDP-glucuronate + 2 NADH + 2 H+ (R00286, EC 1.1.1.22). Catalysed by UDPglucose 6-dehydrogenase: RORB6_02105.
2) UDP-glucuronate => UDP-L-Ara4O. UDP-glucuronate + NAD+ <=> UDP-L-Ara4O + CO2 + NADH + H+ (R07658, EC 1.1.1.305). Catalysed by UDP-4-amino-4-deoxy-L-arabinose formyltransferase / UDP-glucuronic acid dehydrogenase (UDP-4-keto-hexauronic acid decarboxylating): RORB6_20125.
3) UDP-L-Ara4O => UDP-L-Ara4N. UDP-L-Ara4O + L-Glutamate <=> UDP-L-Ara4N + 2-Oxoglutarate (R07659, EC 2.6.1.87). Catalysed by UDP-4-amino-4-deoxy-L-arabinose-oxoglutarate aminotransferase: RORB6_20115.
4) UDP-L-Ara4N => UDP-L-Ara4FN. 10-Formyltetrahydrofolate + UDP-L-Ara4N <=> Tetrahydrofolate + UDP-L-Ara4FN (R07660, EC 2.1.2.13). Catalysed by UDP-4-amino-4-deoxy-L-arabinose formyltransferase / UDP-glucuronic acid dehydrogenase (UDP-4-keto-hexauronic acid decarboxylating): RORB6_20125.
5) UDP-L-Ara4FN => Undecaprenyl phosphate alpha-L-Ara4FN. UDP-L-Ara4FN + di-trans,poly-cis-Undecaprenyl phosphate <=> Undecaprenyl phosphate alpha-L-Ara4FN + UDP (R07661, EC 2.4.2.53). Catalysed by undecaprenyl-phosphate 4-deoxy-4-formamido-L-arabinose transferase: RORB6_20120.
6) Undecaprenyl phosphate alpha-L-Ara4FN => Undecaprenyl phosphate alpha-L-Ara4N. Undecaprenyl phosphate alpha-L-Ara4FN + H2O <=> Undecaprenyl phosphate alpha-L-Ara4N + Formate (R07662, EC 3.5.1.-). Catalysed by undecaprenyl phosphate-alpha-L-ara4FN deformylase: RORB6_20130.

dTDP-L-Rha biosynthesis, Glc-1P => dTDP-L-Rha (module M00793, complete in this genome)
1) D-Glucose 1-phosphate => dTDP-glucose. dTTP + D-Glucose 1-phosphate <=> Diphosphate + dTDP-glucose (R02328, EC 2.7.7.24). Catalysed by glucose-1-phosphate thymidylyltransferase: RORB6_02055, RORB6_17925.
2) dTDP-glucose => dTDP-4-oxo-6-deoxy-D-glucose. dTDP-glucose <=> dTDP-4-oxo-6-deoxy-D-glucose + H2O (R06513, EC 4.2.1.46). Catalysed by dTDP-glucose 4,6-dehydratase: RORB6_02050, RORB6_17930.
3) dTDP-4-oxo-6-deoxy-D-glucose <=> dTDP-4-dehydro-beta-L-rhamnose (R06514, EC 5.1.3.13). Catalysed by dTDP-4-dehydrorhamnose 3,5-epimerase: RORB6_02060.
4) dTDP-4-dehydro-beta-L-rhamnose => dTDP-L-rhamnose. dTDP-L-rhamnose + NADP+ <=> dTDP-4-dehydro-beta-L-rhamnose + NADPH + H+ (R02777, EC 1.1.1.133). Catalysed by dTDP-4-dehydrorhamnose reductase: RORB6_02095.

dTDP-D-Fuc4NAc biosynthesis, Glc-1P => dTDP-D-Fuc4NAc (module M01025, complete in this genome)
1) D-Glucose 1-phosphate => dTDP-glucose. Reaction R02328 (RORB6_02055, RORB6_17925), as in step 1 of module M00793.
2) dTDP-glucose => dTDP-4-oxo-6-deoxy-D-glucose. Reaction R06513 (RORB6_02050, RORB6_17930), as in step 2 of module M00793.
3) dTDP-4-oxo-6-deoxy-D-glucose => dTDP-4-amino-4,6-dideoxy-D-galactose. dTDP-4-amino-4,6-dideoxy-D-galactose + 2-Oxoglutarate <=> dTDP-4-oxo-6-deoxy-D-glucose + L-Glutamate (R04438, EC 2.6.1.59). Catalysed by dTDP-4-amino-4,6-dideoxygalactose transaminase: RORB6_17915.
4) dTDP-4-amino-4,6-dideoxy-D-galactose => dTDP-4-acetamido-4,6-dideoxy-alpha-D-galactose. Acetyl-CoA + dTDP-4-amino-4,6-dideoxy-D-galactose <=> CoA + dTDP-4-acetamido-4,6-dideoxy-alpha-D-galactose (R10142, EC 2.3.1.210). Catalysed by dTDP-4-amino-4,6-dideoxy-D-galactose acyltransferase: RORB6_17920.

UDP-Glc biosynthesis, Glc => UDP-Glc (module M00549, complete in this genome)
1) alpha-D-Glucose => alpha-D-Glucose 6-phosphate. ATP + alpha-D-Glucose <=> ADP + alpha-D-Glucose 6-phosphate (R01786, EC 2.7.1.2). Catalysed by glucokinase: glk (RORB6_00770).
2) alpha-D-Glucose 6-phosphate => D-Glucose 1-phosphate. D-Glucose 1-phosphate <=> alpha-D-Glucose 6-phosphate (R00959, EC 5.4.2.2). Catalysed by phosphoglucomutase: RORB6_11555.
3) D-Glucose 1-phosphate => UDP-glucose. UTP + D-Glucose 1-phosphate <=> Diphosphate + UDP-glucose (R00289, EC 2.7.7.9). Catalysed by UTP--glucose-1-phosphate uridylyltransferase: RORB6_02010, RORB6_03940.

UDP-Gal biosynthesis, Gal => UDP-Gal (module M00554, complete in this genome)
1) alpha-D-Galactose => alpha-D-Galactose 1-phosphate. ATP + alpha-D-Galactose <=> ADP + alpha-D-Galactose 1-phosphate (R01092, EC 2.7.1.6). Catalysed by galactokinase: RORB6_11335.
2) alpha-D-Galactose 1-phosphate => UDP-alpha-D-galactose. UDP-glucose + alpha-D-Galactose 1-phosphate <=> D-Glucose 1-phosphate + UDP-alpha-D-galactose (R00955, EC 2.7.7.12). Catalysed by UDPglucose--hexose-1-phosphate uridylyltransferase: RORB6_11330.

UDP-ManNAcA biosynthesis, UDP-GlcNAc => UDP-ManNAcA (module M01014, complete in this genome)
1) UDP-N-acetyl-alpha-D-glucosamine <=> UDP-N-acetyl-D-mannosamine (R00420, EC 5.1.3.14). Catalysed by UDP-N-acetylglucosamine 2-epimerase (non-hydrolysing): RORB6_17940.
2) UDP-N-acetyl-D-mannosamine => UDP-N-acetyl-D-mannosaminouronate. UDP-N-acetyl-D-mannosamine + 2 NAD+ + H2O <=> UDP-N-acetyl-D-mannosaminouronate + 2 NADH + 2 H+ (R03317, EC 1.1.1.336). Catalysed by UDP-N-acetyl-D-mannosaminuronic acid dehydrogenase: wecC (RORB6_17935).

UDP-Galf biosynthesis, UDP-Glc => UDP-Galf (module M01004, complete in this genome)
1) UDP-glucose <=> UDP-alpha-D-galactose (R00291, EC 5.1.3.2). Catalysed by UDP-glucose 4-epimerase: RORB6_11325.
2) UDP-alpha-D-galactose <=> UDP-alpha-D-galactofuranose (R00505, EC 5.4.99.9). Catalysed by UDP-galactopyranose mutase: RORB6_02155.

GDP-DDmanHep biosynthesis, sedoheptulose-7P => GDP-DDmanHep (module M01028, partly present)
1) Sedoheptulose 7-phosphate <=> D-glycero-alpha-D-manno-Heptose 7-phosphate (R09769, EC 5.3.1.28). Catalysed by D-sedoheptulose 7-phosphate isomerase: gmhA.
2) D-glycero-alpha-D-manno-Heptose 7-phosphate => D-glycero-alpha-D-manno-Heptose 1,7-bisphosphate. Reaction R09770. No gene is listed for this step.
3) D-glycero-alpha-D-manno-Heptose 1,7-bisphosphate => D-glycero-alpha-D-manno-Heptose 1-phosphate. D-glycero-alpha-D-manno-Heptose 1,7-bisphosphate + H2O <=> D-glycero-alpha-D-manno-Heptose 1-phosphate + Orthophosphate (R09771, EC 3.1.3.83). Catalysed by D-glycero-D-manno-heptose 1,7-bisphosphate phosphatase: RORB6_14110.
4) D-glycero-alpha-D-manno-Heptose 1-phosphate => GDP-D-glycero-alpha-D-manno-heptose. Reaction R09772. No gene is listed for this step.

Further reactions
- D-Fructose 6-phosphate <=> D-Mannose 6-phosphate. D-Mannose 6-phosphate <=> D-Fructose 6-phosphate (R00772, EC 5.3.1.8). Catalysed by mannose-6-phosphate isomerase: RORB6_05205.
- 1,6-Anhydro-N-acetyl-beta-muramate => N-Acetylmuramic acid 6-phosphate. ATP + 1,6-Anhydro-N-acetyl-beta-muramate + H2O <=> ADP + N-Acetylmuramic acid 6-phosphate (R12755, EC 2.7.1.170). Catalysed by anhydro-N-acetylmuramic acid kinase: anmK (RORB6_05050).
- N-Acetyl-D-glucosamine => N-Acetyl-D-glucosamine 6-phosphate. ATP + N-Acetyl-D-glucosamine <=> ADP + N-Acetyl-D-glucosamine 6-phosphate (R01201, EC 2.7.1.59). Catalysed by N-acetylglucosamine kinase: RORB6_09075.
- UDP-glucuronate <=> UDP-D-galacturonate (R01385, EC 5.1.3.6). Catalysed by UDP-glucuronate 4-epimerase: RORB6_02135.
- D-Glucose 1-phosphate => ADP-glucose. ATP + D-Glucose 1-phosphate <=> Diphosphate + ADP-glucose (R00948, EC 2.7.7.27). Catalysed by glucose-1-phosphate adenylyltransferase: glgC (RORB6_20455).
- alpha-D-Glucose 6-phosphate <=> D-Fructose 6-phosphate (R13199, EC 5.3.1.9). Catalysed by glucose-6-phosphate isomerase: pgi (RORB6_17380).
- UDP-L-arabinose <=> UDP-L-arabinofuranose (R09009, EC 5.4.99.9). Catalysed by UDP-galactopyranose mutase: RORB6_02155.
- D-Fructose => D-Fructose 6-phosphate. ATP + D-Fructose <=> ADP + D-Fructose 6-phosphate (R00760, EC 2.7.1.4). Catalysed by fructokinase: RORB6_12500, RORB6_13545.

Modules complete in this genome
- CMP-KDO biosynthesis, ribulose-5P => CMP-KDO (M00063)
- ADP-LDmanHep biosynthesis, sedoheptulose-7P => ADP-LDmanHep (M00064)
- UDP-Glc biosynthesis, Glc => UDP-Glc (M00549)
- Und-P-alpha-L-Ara4N biosynthesis, UDP-Glc => UDP-L-Ara4FN => Und-P-alpha-L-Ara4N (M00761)
- UDP-Gal biosynthesis, Gal => UDP-Gal (M00554)
- dTDP-L-Rha biosynthesis, Glc-1P => dTDP-L-Rha (M00793)
- UDP-GlcNAc biosynthesis, prokaryotes, Fru-6P => UDP-GlcNAc (M00909)
- UDP-MurNAc biosynthesis, Fru-6P => UDP-MurNAc (M00995)
- UDP-GlcA/GalA biosynthesis, UDP-Glc => UDP-GlcA => UDP-GalA (M00999)
- UDP-ManNAcA biosynthesis, UDP-GlcNAc => UDP-ManNAcA (M01014)
- UDP-Galf biosynthesis, UDP-Glc => UDP-Galf (M01004)
- dTDP-D-Fuc4NAc biosynthesis, Glc-1P => dTDP-D-Fuc4NAc (M01025)
